# Benzoate degradation - Xanthomonas citri pv. citri mf20
KEGG pathway xcf00362
Organism: Xanthomonas citri pv. citri mf20 (Prokaryotes > Bacteria > other Gammaproteobacteria > Xanthomonas)
The steps and any description are KEGG's general ones. This genome's genes are matched to them by orthology.
Class: Metabolism > Xenobiotics biodegradation and metabolism

Reactions:
2-Oxo-2,3-dihydrofuran-5-acetate => 3-Oxoadipate. 2-Oxo-2,3-dihydrofuran-5-acetate + H2O <=> 3-Oxoadipate (R02991, EC 3.1.1.24). Catalysed by 3-oxoadipate enol-lactonase: J172_00483.
2-Hydroxy-2,4-pentadienoate => 4-Hydroxy-2-oxopentanoate. 2-Hydroxy-2,4-pentadienoate + H2O <=> 4-Hydroxy-2-oxopentanoate (R02601, EC 4.2.1.80). Catalysed by 2-keto-4-pentenoate hydratase: J172_00269.
3-Oxoadipyl-CoA => Succinyl-CoA + Acetyl-CoA. Succinyl-CoA + Acetyl-CoA <=> CoA + 3-Oxoadipyl-CoA (R00829, EC 2.3.1.16, 2.3.1.174). Catalysed by acetyl-CoA acyltransferase: J172_02162; 3-oxoadipyl-CoA thiolase: J172_00479.
3,4-Dihydroxybenzoate => 3-Carboxy-cis,cis-muconate. 3,4-Dihydroxybenzoate + Oxygen <=> 3-Carboxy-cis,cis-muconate (R01631, EC 1.13.11.3). Catalysed by protocatechuate 3,4-dioxygenase, alpha subunit: J172_00481; protocatechuate 3,4-dioxygenase, beta subunit: J172_00480.
3-Carboxy-cis,cis-muconate => 2-Carboxy-2,5-dihydro-5-oxofuran-2-acetate. 2-Carboxy-2,5-dihydro-5-oxofuran-2-acetate <=> 3-Carboxy-cis,cis-muconate (R03307, EC 5.5.1.2). Catalysed by 3-carboxy-cis,cis-muconate cycloisomerase: J172_00482.
2-Carboxy-2,5-dihydro-5-oxofuran-2-acetate <=> 2-Oxo-2,3-dihydrofuran-5-acetate. 2-Carboxy-2,5-dihydro-5-oxofuran-2-acetate <=> 2-Oxo-2,3-dihydrofuran-5-acetate + CO2 (R03470, EC 4.1.1.44). Catalysed by 4-carboxymuconolactone decarboxylase: J172_00484.
Parapyruvate => Pyruvate. Parapyruvate <=> 2 Pyruvate (R00008, EC 4.1.3.17). Catalysed by 4-hydroxy-4-methyl-2-oxoglutarate aldolase: J172_04323.
4-Hydroxybenzoate <=> 3,4-Dihydroxybenzoate. 4-Hydroxybenzoate + Oxygen + NADPH + H+ <=> 3,4-Dihydroxybenzoate + NADP+ + H2O (R01298, EC 1.14.13.2). Catalysed by p-hydroxybenzoate 3-monooxygenase: J172_00468.
3-Hydroxypimeloyl-CoA => 3-Oxopimeloyl-CoA. 3-Hydroxypimeloyl-CoA + NAD+ <=> 3-Oxopimeloyl-CoA + NADH + H+ (R05305, EC 1.1.1.35). Catalysed by 3-hydroxyacyl-CoA dehydrogenase / enoyl-CoA hydratase / 3-hydroxybutyryl-CoA epimerase: J172_01453; 3-hydroxyacyl-CoA dehydrogenase: J172_02163.
3-Oxopimeloyl-CoA => Glutaryl-CoA. 3-Oxopimeloyl-CoA + CoA <=> Glutaryl-CoA + Acetyl-CoA (R05586, EC 2.3.1.16). Catalysed by acetyl-CoA acyltransferase: J172_02162.
Glutaryl-CoA => Crotonoyl-CoA. Glutaryl-CoA + Electron-transferring flavoprotein <=> Crotonoyl-CoA + Reduced electron-transferring flavoprotein + CO2 (R02488, EC 1.3.8.6). Catalysed by glutaryl-CoA dehydrogenase: J172_01610.
Crotonoyl-CoA => (S)-3-Hydroxybutanoyl-CoA. (S)-3-Hydroxybutanoyl-CoA <=> Crotonoyl-CoA + H2O (R03026, EC 4.2.1.17). Catalysed by 3-hydroxyacyl-CoA dehydrogenase / enoyl-CoA hydratase / 3-hydroxybutyryl-CoA epimerase: J172_01453.
Acetoacetyl-CoA => Acetyl-CoA. 2 Acetyl-CoA <=> CoA + Acetoacetyl-CoA (R00238, EC 2.3.1.16, 2.3.1.9). Catalysed by acetyl-CoA C-acetyltransferase: J172_00321, J172_01484; acetyl-CoA acyltransferase: J172_02162.
(1E)-4-Oxobut-1-ene-1,2,4-tricarboxylate => 4-Carboxy-4-hydroxy-2-oxoadipate. 4-Carboxy-4-hydroxy-2-oxoadipate <=> (1E)-4-Oxobut-1-ene-1,2,4-tricarboxylate + H2O (R04478, EC 4.2.1.83). Catalysed by 4-oxalmesaconate hydratase: J172_04325.
4-Carboxy-4-hydroxy-2-oxoadipate <=> Oxaloacetate + Pyruvate (R00350, EC 4.1.3.17). Catalysed by 4-hydroxy-4-methyl-2-oxoglutarate aldolase: J172_04323.
(1E)-4-Oxobut-1-ene-1,2,4-tricarboxylate <=> (1E,3E)-4-Hydroxybuta-1,3-diene-1,2,4-tricarboxylate (R07839, EC 5.3.2.8). Catalysed by 4-oxalomesaconate tautomerase: J172_04324.

Compounds on the reference map, across all species:
Pyruvate; Acetyl-CoA; Oxaloacetate; Acetaldehyde; Catechol; Succinyl-CoA; Phenol; 4-Hydroxybenzoate; Benzoate; 2,3-Dihydroxybenzoate; 3,4-Dihydroxybenzoate; Acetoacetyl-CoA; Benzoyl-CoA; Glutaryl-CoA; Hydroquinone; 3-Hydroxybenzoate; 2-Hydroxy-2,4-pentadienoate; 2,5-Dihydroxybenzoate; 2-Hydroxymuconate semialdehyde; 3-Oxoadipate; Crotonoyl-CoA; Pimeloyl-CoA; (S)-3-Hydroxybutanoyl-CoA; 3-Carboxy-cis,cis-muconate; 2-Carboxy-2,5-dihydro-5-oxofuran-2-acetate; Benzene; Resorcinol; 2-Maleylacetate; 3-Oxoadipyl-CoA; Glutaconyl-1-CoA; cis,cis-Muconate; 2-Hydroxymuconate; 4-Methoxybenzoate; Benzene-1,2,4-triol; 4-Hydroxybenzoyl-CoA; gamma-Oxalocrotonate; 2-Oxo-2,3-dihydrofuran-5-acetate; 4-Hydroxy-2-oxopentanoate; 2-Pyrone-4,6-dicarboxylate; 3-Hydroxy-cis,cis-muconate; 4-Oxocyclohexanecarboxylate; cis-1,2-Dihydrobenzene-1,2-diol; 4-Carboxy-4-hydroxy-2-oxoadipate; (1E,3E)-4-Hydroxybuta-1,3-diene-1,2,4-tricarboxylate; trans-4-Hydroxycyclohexanecarboxylate; (1E)-4-Oxobut-1-ene-1,2,4-tricarboxylate; 3-Carboxy-2-hydroxymuconate semialdehyde; 4-Carboxy-2-hydroxymuconate semialdehyde; 3-Carboxy-2,5-dihydro-5-oxofuran-2-acetate; 2-Hydroxy-2-hydropyrone-4,6-dicarboxylate; Parapyruvate; 4-Methylene-2-oxoglutarate; (1R,6S)-1,6-Dihydroxycyclohexa-2,4-diene-1-carboxylate; Cyclohexa-1,5-diene-1-carbonyl-CoA; 2-Aminobenzenesulfonate; 3-Sulfocatechol; 3-Hydroxypimeloyl-CoA; 3-Oxopimeloyl-CoA; 6-Carboxyhex-2-enoyl-CoA; 6-Hydroxycyclohex-1-ene-1-carbonyl-CoA; Cyclohexa-2,5-diene-1-carbonyl-CoA; Cyclohexa-1,4-diene-1-carbonyl-CoA; Cyclohex-1-ene-1-carbonyl-CoA; 2-Hydroxycyclohexane-1-carbonyl-CoA; 2-Oxocyclohexane-1-carbonyl-CoA; 6-Oxocyclohex-1-ene-1-carbonyl-CoA; Cyclohexane-1-carboxylate; Cyclohexane-1-carbonyl-CoA; 5-Carboxy-2-pentenoyl-CoA; (S)-5-Oxo-2,5-dihydrofuran-2-acetate; 3,4-Didehydroadipyl-CoA; 3,4-Didehydroadipyl-CoA semialdehyde; 2,3-Epoxy-2,3-dihydrobenzoyl-CoA; 2,6-Dihydroxybenzoate; cis-4-Hydroxycyclohexane-1-carboxylate; 4-Oxocyclohex-2-ene-1-carboxylate; 4-Oxocyclohex-2,5-dienecarboxylate

Related pathways:
Glycolysis / Gluconeogenesis; Citrate cycle (TCA cycle); Tyrosine metabolism; Phenylalanine metabolism; Chlorocyclohexane and chlorobenzene degradation; Aminobenzoate degradation; Folate biosynthesis
